One subsystem of SRR9274966.asm1 (Gibbons-Lab/2021_microbiome_course_data), a genome-scale metabolic model of an organism or community that the file does not name: 5 reactions and 4 genes.
The model file names no subsystems; reactions are grouped by the subsystem or pathway that their identifiers have in BiGG, VMH, KEGG or MetaCyc, so a group may be only a fragment of its pathway.

1. Beta-ureidopropionase, EC 3.5.1.6
   N-Carbamoyl-beta-alanine + H2O + 2 H+ => Beta-Alanine + CO2 + Ammonium  (cytosol)
   Genes: k141_4_23

2. DCTP deaminase, EC 3.5.4.13
   CTP + H2O + H+ => Ammonium + UTP  (cytosol)
   Genes: k141_5_14

3. RNTR4_2
   Reduced FMN + UTP => DUTP + FMN C17H19N4O9P + H2O  (cytosol)
   Genes: k141_38_18

4. Pyruvate kinase(5), EC 2.7.1.40
   H+ + IDP + Phosphoenolpyruvate => ITP + Pyruvate  (cytosol)
   Genes: k141_28_12

5. RNTR3_2
   CTP + Reduced FMN => DCTP + FMN C17H19N4O9P + H2O  (cytosol)
   Genes: k141_38_18

Genes: k141_4_23, k141_5_14, k141_28_12, k141_38_18

Subsystem: Pyrimidine metabolism